One subsystem of AGORA2 Streptococcus agalactiae BSU253, a genome-scale metabolic model of Streptococcus agalactiae BSU253, version 2.01: 16 reactions and 12 genes.

reaction | equation | compartment | EC | gene rule | PMID
S-Adenosyl-L-methionine:zymosterol C-methyltransferase | S-Adenosyl-L-methionine + zymosterol <=> S-Adenosyl-L-homocysteine + Fecosterol + H+ | cytosol | - | WP_000158597.1 or SAG0098_RS116045 | -
S-Adenosyl-L-methionine: Cycloartenol Methyltransferase | S-Adenosyl-L-methionine + Cycloartenol <=> 24-Methylenecycloartanol + S-Adenosyl-L-homocysteine + H+ | cytosol | - | WP_000158597.1 or SAG0098_RS116045 | -
S-Adenosyl-L-methionine:5,7,4-trihydroxyflavone 4-O-methyltransferase | S-Adenosyl-L-methionine + Apigenin <=> Acacetin + S-Adenosyl-L-homocysteine + H+ | cytosol | - | WP_000244918.1 or SAG0098_RS111750 | -
hydroxycinnamoyl-CoA:anthocyanidin 3,5-diglucoside 5-O-glucoside-6-O-hydroxycinnamoyltransferase | Caffeoyl-CoA + Pelargonidin 3,5-di-beta-D-glucoside <=> CoA + H+ + Pelargonidin 3-glucoside 5-caffeoylglucoside | cytosol | - | SAG0098_RS110815 | -
hydroxycinnamoyl-CoA:anthocyanidin 3,5-diglucoside 5-O-glucoside-6-O-hydroxycinnamoyltransferase | Caffeoyl-CoA + Delphinidin 3,5-diglucoside <=> CoA + Delphinidin 3-glucoside 5-caffoyl-glucoside + H+ | cytosol | - | SAG0098_RS110815 | -
hydroxycinnamoyl-CoA:anthocyanidin 3,5-diglucoside 5-O-glucoside-6-O-hydroxycinnamoyltransferase | 4-coumaroyl-CoA(4-) + Pelargonidin 3,5-di-beta-D-glucoside <=> Pelargonidin 3-O-beta-D-glucoside 5-O-(6-coumaroyl-beta-D-glucoside) + CoA | cytosol | - | SAG0098_RS110815 | -
hydroxycinnamoyl-CoA:anthocyanidin 3,5-diglucoside 5-O-glucoside-6-O-hydroxycinnamoyltransferase | 4-coumaroyl-CoA(4-) + Delphinidin 3,5-diglucoside <=> Delphinidin 3-O-beta-D-glucoside 5-O-(6-coumaroyl-beta-D-glucoside) + CoA | cytosol | - | SAG0098_RS110815 | -
hydroxycinnamoyl-CoA:anthocyanidin 3,5-diglucoside 5-O-glucoside-6-O-hydroxycinnamoyltransferase | Caffeoyl-CoA + Cyanin <=> Cyanidin 3-glucoside 5-caffeoylglucoside + CoA + H+ | cytosol | - | SAG0098_RS110815 | -
hydroxycinnamoyl-CoA:anthocyanidin 3,5-diglucoside 5-O-glucoside-6-O-hydroxycinnamoyltransferase | 4-coumaroyl-CoA(4-) + Cyanin <=> Cyanidin 3-O-beta-D-glucoside 5-O-(6-coumaroyl-beta-D-glucoside) + CoA | cytosol | - | SAG0098_RS110815 | -
(R)-mandelate:NAD+ 2-oxidoreductase | NAD+ + (R)-Mandelate <=> Benzoylformate + H+ + NADH | cytosol | - | SAG0098_RS112825 or WP_000542452.1 | -
(R)-(+)-Citronellal:NAD+ Oxidoreductase | H2O + NAD+ + (R)-(+)-Citronellal <=> Citronellate + 2 H+ + NADH | cytosol | - | SAG0098_RS112825 or WP_000542452.1 | -
(S)-(-)-Citronellal:NAD+ Oxidoreductase | H2O + NAD+ + (S)-3,7-Dimethyloct-6-enal <=> Citronellate + 2 H+ + NADH | cytosol | - | SAG0098_RS112825 or WP_000542452.1 | -
thiomorpholine-3-carboxylate:NADP+ 5,6-oxidoreductase | NADP+ + Thiomorpholine 3-carboxylate <=> 3,4-Dehydrothiomorpholine-3-carboxylate + H+ + NADPH | cytosol | - | WP_017646825.1 or QOR44_RS05410 [WP_000673640.1] | -
thiomorpholine-3-carboxylate:NAD+ 5,6-oxidoreductase | NAD+ + Thiomorpholine 3-carboxylate <=> 3,4-Dehydrothiomorpholine-3-carboxylate + H+ + NADH | cytosol | - | WP_017646825.1 or QOR44_RS05410 [WP_000673640.1] | -
violaxanthin-neoxanthin isomerase (epoxide-opening) | Violaxanthin <=> Neoxanthin | cytosol | - | WP_000675284.1 or SAG0098_RS114155 or WP_000049271.1 | -
violaxanthin-neoxanthin isomerase (epoxide-opening) | 9-cis-Neoxanthin <=> 9-cis-Violaxanthin | cytosol | - | WP_000049271.1 or SAG0098_RS114155 or WP_000675284.1 | -

Genes: WP_000158597.1, SAG0098_RS116045, SAG0098_RS110815, SAG0098_RS112825, WP_000542452.1, WP_000244918.1, SAG0098_RS111750, WP_017646825.1, QOR44_RS05410, WP_000675284.1, SAG0098_RS114155, WP_000049271.1

Subsystem: Flavonoid, isoflavonoid, and polyphenol metabolism